KBase model GCF_000317495.1: Citrate cycle (TCA cycle)
Organism: Crinalium epipsammum PCC 9333
7 reactions and 6 genes.
The model file names no subsystems; reactions are grouped by the subsystem or pathway that their identifiers have in BiGG, VMH, KEGG or MetaCyc, so a group may be only a fragment of its pathway.

1. Succinate:CoA ligase (ADP-forming), EC 6.2.1.5
   ATP + CoA + Succinate ⇌ ADP + Phosphate + Succinyl-CoA  (cytosol)
   Genes: CRI9333_RS08670 and CRI9333_RS08675

2. (S)-malate hydro-lyase (fumarate-forming), EC 4.2.1.2
   L-Malate ⇌ H2O + Fumarate  (cytosol)
   Genes: CRI9333_RS14490

3. Isocitrate:NADP+ oxidoreductase (decarboxylating), EC 1.1.1.42
   NADP + Isocitrate ⇌ NADPH + H+ + Oxalosuccinate  (cytosol)
   Genes: CRI9333_RS15670

4. oxalosuccinate carboxy-lyase (2-oxoglutarate-forming), EC 1.1.1.42, 4.1.1.-
   H+ + Oxalosuccinate → CO2 + 2-Oxoglutarate  (cytosol)
   Genes: CRI9333_RS15670

5. isocitrate hydro-lyase (cis-aconitate-forming), EC 4.2.1.3
   Isocitrate ⇌ H2O + cis-Aconitate  (cytosol)
   Genes: CRI9333_RS22845

6. citrate hydro-lyase (cis-aconitate-forming), EC 4.2.1.3, 4.2.1.4
   Citrate ⇌ H2O + cis-Aconitate  (cytosol)
   Genes: CRI9333_RS22845

7. acetyl-CoA:oxaloacetate C-acetyltransferase (thioester-hydrolysing), EC 2.3.3.1, 2.3.3.16, 2.3.3.3
   H2O + Acetyl-CoA + Oxaloacetate → CoA + H+ + Citrate  (cytosol)
   Genes: CRI9333_RS17190

Genes: CRI9333_RS15670, CRI9333_RS08670, CRI9333_RS08675, CRI9333_RS14490, CRI9333_RS22845, CRI9333_RS17190